A KEGG organism pathway
Organism: Virgibacillus sp. MSP4-1 (Prokaryotes > Bacteria > Bacilli > Virgibacillus)
Derived from the reference map by orthology, which does not show that the pathway is active here.

Reaction sequence 1
Step 1: alpha-D-Glucose => alpha-D-Glucose 6-phosphate. ATP + alpha-D-Glucose <=> ADP + alpha-D-Glucose 6-phosphate (R01786, EC 2.7.1.2). Catalysed by glucokinase: GWK91_07250.
Step 2: alpha-D-Glucose 6-phosphate <=> D-Fructose 6-phosphate (R13199, EC 5.3.1.9). Catalysed by glucose-6-phosphate isomerase: GWK91_09180.
Step 3: D-Fructose 6-phosphate => D-Fructose 1,6-bisphosphate. ATP + D-Fructose 6-phosphate <=> ADP + D-Fructose 1,6-bisphosphate (R00756, EC 2.7.1.11). Catalysed by 6-phosphofructokinase 1: pfkA (GWK91_08565).
Step 4: D-Fructose 1,6-bisphosphate <=> Glycerone phosphate + D-Glyceraldehyde 3-phosphate (R01068, EC 4.1.2.13). Catalysed by fructose-bisphosphate aldolase, class I: GWK91_16450; fructose-bisphosphate aldolase, class II: fba (GWK91_10905).
Step 5: Glycerone phosphate <=> D-Glyceraldehyde 3-phosphate. D-Glyceraldehyde 3-phosphate <=> Glycerone phosphate (R01015, EC 5.3.1.1). Catalysed by triosephosphate isomerase (TIM): GWK91_09830.
Step 6: D-Glyceraldehyde 3-phosphate <=> 3-Phospho-D-glyceroyl phosphate. D-Glyceraldehyde 3-phosphate + Orthophosphate + NAD+ <=> 3-Phospho-D-glyceroyl phosphate + NADH + H+ (R01061, EC 1.2.1.12, 1.2.1.59). Catalysed by glyceraldehyde 3-phosphate dehydrogenase (phosphorylating): gap (GWK91_09840); glyceraldehyde-3-phosphate dehydrogenase (NAD(P)+) (phosphorylating): GWK91_08480. Alternatively: D-Glyceraldehyde 3-phosphate + Orthophosphate + NADP+ <=> 3-Phospho-D-glyceroyl phosphate + NADPH + H+ (R01063, EC 1.2.1.59). Catalysed by glyceraldehyde-3-phosphate dehydrogenase (NAD(P)+) (phosphorylating): GWK91_08480.
Step 7: 3-Phospho-D-glyceroyl phosphate <=> 3-Phospho-D-glycerate. ATP + 3-Phospho-D-glycerate <=> ADP + 3-Phospho-D-glyceroyl phosphate (R01512, EC 2.7.2.3). Catalysed by phosphoglycerate kinase: GWK91_09835.
Step 8: 3-Phospho-D-glycerate <=> 2-Phospho-D-glycerate. 2-Phospho-D-glycerate <=> 3-Phospho-D-glycerate (R01518, EC 5.4.2.11, 5.4.2.12). Catalysed by 2,3-bisphosphoglycerate-independent phosphoglycerate mutase: GWK91_09825; 2,3-bisphosphoglycerate-dependent phosphoglycerate mutase: GWK91_02315, GWK91_02850.
Step 9: 2-Phospho-D-glycerate <=> Phosphoenolpyruvate. 2-Phospho-D-glycerate <=> Phosphoenolpyruvate + H2O (R00658, EC 4.2.1.11). Catalysed by enolase 1/2/3: GWK91_09820.
Step 10: Phosphoenolpyruvate => Pyruvate. ATP + Pyruvate <=> ADP + Phosphoenolpyruvate (R00200, EC 2.7.1.40). Catalysed by pyruvate kinase: pyk (GWK91_08560).

Reaction sequence 2
Step 1: Oxaloacetate => Phosphoenolpyruvate. ATP + Oxaloacetate <=> ADP + Phosphoenolpyruvate + CO2 (R00341, EC 4.1.1.49). Catalysed by phosphoenolpyruvate carboxykinase (ATP): pckA (GWK91_09080).
Step 2: Phosphoenolpyruvate <=> 2-Phospho-D-glycerate. Reaction R00658 (GWK91_09820), as in step 9 of reaction sequence 1.
Step 3: 2-Phospho-D-glycerate <=> 3-Phospho-D-glycerate. Reaction R01518 (GWK91_09825, GWK91_02315, GWK91_02850), as in step 8 of reaction sequence 1.
Step 4: 3-Phospho-D-glycerate <=> 3-Phospho-D-glyceroyl phosphate. Reaction R01512 (GWK91_09835), as in step 7 of reaction sequence 1.
Step 5: 3-Phospho-D-glyceroyl phosphate <=> D-Glyceraldehyde 3-phosphate. Reaction R01061 (gap, GWK91_08480), as in step 6 of reaction sequence 1. Alternatively: Reaction R01063 (GWK91_08480), as in step 6 of reaction sequence 1.
Step 6: D-Glyceraldehyde 3-phosphate <=> Glycerone phosphate. Reaction R01015 (GWK91_09830), as in step 5 of reaction sequence 1.
Step 7: Glycerone phosphate + D-Glyceraldehyde 3-phosphate <=> D-Fructose 1,6-bisphosphate. Reaction R01068 (GWK91_16450, fba), as in step 4 of reaction sequence 1.
Step 8: D-Fructose 1,6-bisphosphate => D-Fructose 6-phosphate. D-Fructose 1,6-bisphosphate + H2O <=> D-Fructose 6-phosphate + Orthophosphate (R00762, EC 3.1.3.11). Catalysed by fructose-1,6-bisphosphatase II: glpX (GWK91_11715).

Reaction sequence 3
Step 1: Pyruvate + Thiamin diphosphate => 2-(alpha-Hydroxyethyl)thiamine diphosphate. Pyruvate + Thiamin diphosphate <=> 2-(alpha-Hydroxyethyl)thiamine diphosphate + CO2 (R00014, EC 1.2.4.1). Catalysed by pyruvate dehydrogenase E1 component subunit alpha: pdhA (GWK91_03740); pyruvate dehydrogenase E1 component subunit beta: GWK91_03745.
Step 2: 2-(alpha-Hydroxyethyl)thiamine diphosphate + Enzyme N6-(lipoyl)lysine <=> [Dihydrolipoyllysine-residue acetyltransferase] S-acetyldihydrolipoyllysine + Thiamin diphosphate (R03270, EC 1.2.4.1). Catalysed by pyruvate dehydrogenase E1 component subunit alpha: pdhA; pyruvate dehydrogenase E1 component subunit beta: GWK91_03745.
Step 3: [Dihydrolipoyllysine-residue acetyltransferase] S-acetyldihydrolipoyllysine <=> Acetyl-CoA + Enzyme N6-(dihydrolipoyl)lysine. Acetyl-CoA + Enzyme N6-(dihydrolipoyl)lysine <=> CoA + [Dihydrolipoyllysine-residue acetyltransferase] S-acetyldihydrolipoyllysine (R02569, EC 2.3.1.12). Catalysed by pyruvate dehydrogenase E2 component (dihydrolipoyllysine-residue acetyltransferase): GWK91_03750.
Alternative to steps 1-3: Pyruvate => Acetyl-CoA. Pyruvate + CoA + NAD+ <=> Acetyl-CoA + CO2 + NADH + H+ (R00209, EC 1.2.1.104). Catalysed by pyruvate dehydrogenase E1 component subunit alpha: pdhA; pyruvate dehydrogenase E1 component subunit beta: GWK91_03745; dihydrolipoyl dehydrogenase: lpdA (GWK91_03755), lpdA (GWK91_06875); pyruvate dehydrogenase E2 component (dihydrolipoyllysine-residue acetyltransferase): GWK91_03750. Alternatively: 2 Reduced ferredoxin + Acetyl-CoA + CO2 + 2 H+ <=> 2 Oxidized ferredoxin + Pyruvate + CoA (R01196, EC 1.2.7.11). Catalysed by 2-oxoglutarate/2-oxoacid ferredoxin oxidoreductase subunit alpha: GWK91_04865; 2-oxoglutarate/2-oxoacid ferredoxin oxidoreductase subunit beta: GWK91_04870.
Step 4: Enzyme N6-(dihydrolipoyl)lysine <=> Enzyme N6-(lipoyl)lysine. Enzyme N6-(dihydrolipoyl)lysine + NAD+ <=> Enzyme N6-(lipoyl)lysine + NADH + H+ (R07618, EC 1.8.1.4). Catalysed by dihydrolipoyl dehydrogenase: lpdA.

Further reactions
alpha-D-Glucose <=> beta-D-Glucose (R01602, EC 5.1.3.3). Catalysed by aldose 1-epimerase: GWK91_02445.
beta-D-Glucose => beta-D-Glucose 6-phosphate. ATP + beta-D-Glucose <=> ADP + beta-D-Glucose 6-phosphate (R01600, EC 2.7.1.2). Catalysed by glucokinase: GWK91_07250.
alpha-D-Glucose 6-phosphate <=> beta-D-Glucose 6-phosphate (R02739, EC 5.3.1.9). Catalysed by glucose-6-phosphate isomerase: GWK91_09180.
alpha-D-Glucose 6-phosphate <=> beta-D-Fructose 6-phosphate (R02740, EC 5.3.1.9). Catalysed by glucose-6-phosphate isomerase: GWK91_09180.
Acetate => Acetyl-CoA. ATP + Acetate + CoA <=> AMP + Diphosphate + Acetyl-CoA (R00235, EC 6.2.1.1). Catalysed by acetyl-CoA synthetase: GWK91_05145, acsA (GWK91_13260), GWK91_15850.
Acetaldehyde <=> Acetate. Acetaldehyde + NAD+ + H2O <=> Acetate + NADH + H+ (R00710, EC 1.2.1.3). Catalysed by aldehyde dehydrogenase (NAD+): GWK91_06750, GWK91_09720, GWK91_10855.
Acetaldehyde <=> Acetate. Acetaldehyde + NADP+ + H2O <=> Acetate + NADPH + H+ (R00711, EC 1.2.1.-). Catalysed by aldehyde dehydrogenase: GWK91_10395.
Ethanol <=> Acetaldehyde. Ethanol + NAD+ <=> Acetaldehyde + NADH + H+ (R00754, EC 1.1.1.1). Catalysed by S-(hydroxymethyl)glutathione dehydrogenase / alcohol dehydrogenase: GWK91_15765.
D-Glucose 1-phosphate <=> alpha-D-Glucose 6-phosphate (R00959, EC 5.4.2.2). Catalysed by phosphoglucomutase: GWK91_10400.
D-Glucose => alpha-D-Glucose 6-phosphate. Protein N(pi)-phospho-L-histidine + D-Glucose <=> Protein histidine + alpha-D-Glucose 6-phosphate (R02738, EC 2.7.1.199). Catalysed by sugar PTS system EIIA component: GWK91_02260; maltose/glucose PTS system EIICB component: GWK91_10705.
Salicin => Salicin 6-phosphate. Protein N(pi)-phospho-L-histidine + Salicin <=> Protein histidine + Salicin 6-phosphate (R04394, EC 2.7.1.-). Catalysed by sugar PTS system EIIA component: GWK91_02260.
Arbutin => Arbutin 6-phosphate. Protein N(pi)-phospho-L-histidine + Arbutin <=> Protein histidine + Arbutin 6-phosphate (R05132, EC 2.7.1.-). Catalysed by sugar PTS system EIIA component: GWK91_02260.

Compounds on the reference map, across all species
Pyruvate; Acetyl-CoA; D-Glucose; Acetate; Oxaloacetate; Thiamin diphosphate; Phosphoenolpyruvate; Acetaldehyde; D-Fructose 6-phosphate; D-Glucose 1-phosphate; Glycerone phosphate; D-Glyceraldehyde 3-phosphate; (S)-Lactate; 3-Phospho-D-glycerate; beta-D-Glucose; 3-Phospho-D-glyceroyl phosphate; alpha-D-Glucose; D-Fructose 1,6-bisphosphate; Ethanol; 2-Phospho-D-glycerate; alpha-D-Glucose 6-phosphate; 2,3-Bisphospho-D-glycerate; beta-D-Glucose 6-phosphate; Salicin; 2-(alpha-Hydroxyethyl)thiamine diphosphate; Arbutin; Arbutin 6-phosphate; Salicin 6-phosphate; Enzyme N6-(lipoyl)lysine; Enzyme N6-(dihydrolipoyl)lysine; [Dihydrolipoyllysine-residue acetyltransferase] S-acetyldihydrolipoyllysine

Name of this pathway: Glycolysis / Gluconeogenesis - Virgibacillus sp. MSP4-1
KEGG pathway vim00010
Class: Metabolism > Carbohydrate metabolism

Glycolysis is the process of converting glucose into pyruvate and generating small amounts of ATP (energy) and NADH (reducing power). It is a central pathway that produces important precursor metabolites: six-carbon compounds of glucose-6P and fructose-6P and three-carbon compounds of glycerone-P, glyceraldehyde-3P, glycerate-3P, phosphoenolpyruvate, and pyruvate. Acetyl-CoA, another important precursor metabolite, is produced by oxidative decarboxylation of pyruvate. When the enzyme genes of this pathway are examined in completely sequenced genomes, the reaction steps of three-carbon compounds from glycerone-P to pyruvate form a conserved core module, which is found in almost all organisms and which sometimes contains operon structures in bacterial genomes. Gluconeogenesis is a synthesis pathway of glucose from noncarbohydrate precursors. It is essentially a reversal of glycolysis with minor variations of alternative paths.

Modules complete in this genome
Glycolysis, core module involving three-carbon compounds (M00002)
Gluconeogenesis, oxaloacetate => fructose-6P (M00003)
Glycolysis (Embden-Meyerhof pathway), glucose => pyruvate (M00001)
Pyruvate oxidation, pyruvate => acetyl-CoA (M00307)

Related pathways
Citrate cycle (TCA cycle); Pentose phosphate pathway; Starch and sucrose metabolism; Pyruvate metabolism; Propanoate metabolism; Carbon fixation by Calvin cycle
